2702.498 (emmamglass/bacterialvaginosis_interactions): D-Alanine metabolism
Organism: Gardnerella vaginalis
3 reactions and 4 genes.
The model file names no subsystems; reactions are grouped by the subsystem or pathway that their identifiers have in BiGG, VMH, KEGG or MetaCyc, so a group may be only a fragment of its pathway.
Gene identifiers with a prefix, such as rrs:RoseRS_2559, appear to be sequence matches in KEGG and can belong to other species.

reaction | equation | compartment | EC | gene rule | PMID
rxn38030_c: ALAR | L-Alanine ⇌ D-Alanine | cytosol | 5.1.1.1 | rrs:RoseRS_2559 or gva:HMPREF0424_1052 or coa:DR71_1499 | -
rxn38070_c: ALAALAr | ATP + 2 D-Alanine → ADP + Phosphate + H+ + Ala-Ala | cytosol | 6.3.2.4 | gva:HMPREF0424_1233 | -
rxn00849_c: D-Alanine:2-oxoglutarate aminotransferase | 2-Oxoglutarate + D-Alanine ⇌ Pyruvate + D-Glutamate | cytosol | 2.6.1.21 | - | -